modelPP_Humantransferin (edkerk/pcSecYeastSpecies): Transport (part 9 of 31)
Organism: Komagataella phaffii GS115
6212 reactions and 186 genes.
The model file names no subsystems; reactions are grouped by the subsystem or pathway that their identifiers have in BiGG, VMH, KEGG or MetaCyc, so a group may be only a fragment of its pathway.

- 2 H2O [cytoplasm] + 2 GTP [cytoplasm] + PAS_chr1-4_0050_M8_GNG_G4_mature [Golgi] -> 2 H+ [cytoplasm] + 2 Phosphate [cytoplasm] + 2 GDP [cytoplasm] + PAS_chr1-4_0050_M8_GNG_G4_mature_COPI_G1 [cytoplasm]. PAS chr1-4 0050 M8 GNG G4 mature GLER COPI formation Arf1p Gea2p Rer1p Erd2p Cop1p Sec26p Sec27p Sec21p Ret2p Sec28p Ret3p, no gene assigned.
- PAS_chr1-4_0050_M8_GNG_G4_mature_COPI_G1 [cytoplasm] -> PAS_chr1-4_0050_mature [endoplasmic reticulum]. PAS chr1-4 0050 M8 GNG G4 mature GLER COPI uncoating and fission Rer1p Ret2p Cop1p Sec27p Sec21p Bet1p, no gene assigned.
- PAS_chr1-4_0050_mature [endoplasmic reticulum] -> PAS_chr1-4_0050_folding [endoplasmic reticulum membrane]. PAS_chr1-4_0050_M8_GNG_G4_mature_GLER3_final demand, no gene assigned.
- PAS_chr1-4_0050_folding [endoplasmic reticulum membrane] -> G13MTg_no_3_fwd_complex [cytoplasm]. G13MTg_no_3_fwd_complex_formation, no gene assigned.
- PAS_chr1-4_0050_folding [endoplasmic reticulum membrane] -> G16MTg_no_3_fwd_complex [cytoplasm]. G16MTg_no_3_fwd_complex_formation, no gene assigned.
- PAS_chr1-4_0050_folding [endoplasmic reticulum membrane] -> G12MT1g_no_3_fwd_complex [cytoplasm]. G12MT1g_no_3_fwd_complex_formation, no gene assigned.
- PAS_chr1-4_0050_folding [endoplasmic reticulum membrane] -> G12MT2g_no_3_fwd_complex [cytoplasm]. G12MT2g_no_3_fwd_complex_formation, no gene assigned.
- PAS_chr1-4_0058_peptide [cytoplasm] -> PAS_chr1-4_0058_peptide [mitochondrion]. Importing PAS_chr1-4_0058 into m, no gene assigned.
- PAS_chr1-4_0058_subunit [mitochondrion] -> PAS_chr1-4_0058_subunit [cytoplasm]. export PAS_chr1-4_0058 subunit from m, no gene assigned.
- PAS_chr1-4_0058_subunit [mitochondrion] -> PAS_chr1-4_0058_subunit [cytoplasm]. export PAS_chr1-4_0058 subunit from m, no gene assigned.
- PAS_chr1-4_0064_translocate_2 [cytoplasm] -> PAS_chr1-4_0064 [endoplasmic reticulum]. PAS_chr1-4_0064_Post_translation_PSTB_sec_Get1_Get2_complex, no gene assigned.
- 8 Ubiquitin_for_Transfer [cytoplasm] + PAS_chr1-4_0064_GPI_G6_M9_misf_G5 [endoplasmic reticulum] -> 8 Ubiquitin [cytoplasm] + PAS_chr1-4_0064_GPI_G6_M9_misf_G6 [cytoplasm]. PAS_chr1-4_0064_GPI_G6_M9_Survaliancecplx formation of misfoled protein_Yos9p_Hrd1p_Hrd3p, no gene assigned.
- PAS_chr1-4_0064_GPI_G6_M9_misf_G6 [cytoplasm] -> 2 N-Acetyl-D-glucosamine 1-phosphate [cytoplasm] + 7 D-Mannose [endoplasmic reticulum] + PAS_chr1-4_0064_misfolding [cytoplasm]. PAS chr1-4 0064 GPI G6 M9 ERAD sec Dsk2p Rad23p Png1p Uba1p complex, no gene assigned.
- PAS_chr1-4_0064_GPI_G6_M8_GPI_G1_COP [endoplasmic reticulum] -> PAS_chr1-4_0064_GPI_G6_M8_GPI_G2_COP [cytoplasm]. PAS_chr1-4_0064_GPI_G6_M8_COPII_GPI_ERGLB_Sec13p_Sec31p_Sec16p_Sed4p_Sec5p_Sec17p COPII formation, no gene assigned.
- H2O [cytoplasm] + GTP [cytoplasm] + PAS_chr1-4_0064_GPI_G6_M8_GPI_G2_COP [cytoplasm] -> H+ [cytoplasm] + Phosphate [cytoplasm] + GDP [cytoplasm] + PAS_chr1-4_0064_GPI_G6_M8 [Golgi]. PAS_chr1-4_0064_GPI_G6_M8_COPII_GPI_ERGLB_Ypt1p_Uso1p_Bet3p_Bet5p_Trs20p_Trs23p_Trs31p_Trs33p_complex COPII fusion, no gene assigned.
- 2 H2O [cytoplasm] + 2 GTP [cytoplasm] + PAS_chr1-4_0064_GPI_G6_M8_GNG_G4_mature [Golgi] -> 2 H+ [cytoplasm] + 2 Phosphate [cytoplasm] + 2 GDP [cytoplasm] + PAS_chr1-4_0064_GPI_G6_M8_GNG_G4_mature_COPI_G1 [cytoplasm]. PAS chr1-4 0064 GPI G6 M8 GNG G4 mature GLER COPI formation Arf1p Gea2p Rer1p Erd2p Cop1p Sec26p Sec27p Sec21p Ret2p Sec28p Ret3p, no gene assigned.
- PAS_chr1-4_0064_GPI_G6_M8_GNG_G4_mature_COPI_G1 [cytoplasm] -> PAS_chr1-4_0064_mature [endoplasmic reticulum]. PAS chr1-4 0064 GPI G6 M8 GNG G4 mature GLER COPI uncoating and fission Rer1p Ret2p Cop1p Sec27p Sec21p Bet1p, no gene assigned.
- PAS_chr1-4_0071_peptide [cytoplasm] -> PAS_chr1-4_0071_peptide [mitochondrion]. Importing PAS_chr1-4_0071 into m, no gene assigned.
- PAS_chr1-4_0071_subunit [mitochondrion] -> PAS_chr1-4_0071_subunit [cytoplasm]. export PAS_chr1-4_0071 subunit from m, no gene assigned.
- PAS_chr1-4_0071_subunit [mitochondrion] -> PAS_chr1-4_0071_subunit [cytoplasm]. export PAS_chr1-4_0071 subunit from m, no gene assigned.
- 16 H2O [cytoplasm] + 16 ATP [cytoplasm] + PAS_chr1-4_0080_translocate_3 [cytoplasm] -> 16 H+ [cytoplasm] + 16 Phosphate [cytoplasm] + 16 ADP [cytoplasm] + PAS_chr1-4_0080 [endoplasmic reticulum]. PAS_chr1-4_0080_Post_translation_PSTA_sec_BIP_NEFS_complex, no gene assigned.
- H2O [cytoplasm] + PAS_chr1-4_0080_translocate_3 [cytoplasm] -> PAS_chr1-4_0080 [endoplasmic reticulum] + PAS_chr1-4_0080_sp [endoplasmic reticulum]. PAS_chr1-4_0080_Signal peptidase, no gene assigned.
- PAS_chr1-4_0080_sp [endoplasmic reticulum] -> PAS_chr1-4_0080_sp [cytoplasm]. PAS_chr1-4_0080_export sp to cytosol, no gene assigned.
- 8 Ubiquitin_for_Transfer [cytoplasm] + PAS_chr1-4_0080_M9_misf_G5 [endoplasmic reticulum] -> 8 Ubiquitin [cytoplasm] + PAS_chr1-4_0080_M9_misf_G6 [cytoplasm]. PAS_chr1-4_0080_M9_Survaliancecplx formation of misfoled protein_Yos9p_Hrd1p_Hrd3p, no gene assigned.
- PAS_chr1-4_0080_M9_misf_G6 [cytoplasm] -> 2 N-Acetyl-D-glucosamine 1-phosphate [cytoplasm] + 7 D-Mannose [endoplasmic reticulum] + PAS_chr1-4_0080_misfolding [cytoplasm]. PAS chr1-4 0080 M9 ERAD sec Dsk2p Rad23p Png1p Uba1p complex, no gene assigned.
- PAS_chr1-4_0080_M8_COP_coated [endoplasmic reticulum] -> PAS_chr1-4_0080_M8_COP_coated [cytoplasm]. PAS_chr1-4_0080_M8_COPII_common_ERGLA_Sec12p_Sar1p_Sec23p_Sec24p_Erv29p COPII formation, no gene assigned.
- H2O [cytoplasm] + GTP [cytoplasm] + PAS_chr1-4_0080_M8_COP_coated [cytoplasm] -> H+ [cytoplasm] + Phosphate [cytoplasm] + GDP [cytoplasm] + PAS_chr1-4_0080_M8 [Golgi]. PAS_chr1-4_0080_M8_COPII_common_ERGLA_Ypt1p_Uso1p_Bet3p_Bet5p_Trs20p_Trs23p_Trs31p_Trs33p COPII fusion, no gene assigned.
- 2 H2O [cytoplasm] + 2 GTP [cytoplasm] + PAS_chr1-4_0080_M8_GNG_G4_mature [Golgi] -> 2 H+ [cytoplasm] + 2 Phosphate [cytoplasm] + 2 GDP [cytoplasm] + PAS_chr1-4_0080_M8_GNG_G4_mature_COPI_G1 [cytoplasm]. PAS chr1-4 0080 M8 GNG G4 mature GLER COPI formation Arf1p Gea2p Rer1p Erd2p Cop1p Sec26p Sec27p Sec21p Ret2p Sec28p Ret3p, no gene assigned.
- PAS_chr1-4_0080_M8_GNG_G4_mature_COPI_G1 [cytoplasm] -> PAS_chr1-4_0080_mature [endoplasmic reticulum]. PAS chr1-4 0080 M8 GNG G4 mature GLER COPI uncoating and fission Rer1p Ret2p Cop1p Sec27p Sec21p Bet1p, no gene assigned.
- 16 H2O [cytoplasm] + 16 ATP [cytoplasm] + PAS_chr1-4_0090_translocate_3 [cytoplasm] -> 16 H+ [cytoplasm] + 16 Phosphate [cytoplasm] + 16 ADP [cytoplasm] + PAS_chr1-4_0090 [endoplasmic reticulum]. PAS_chr1-4_0090_Post_translation_PSTA_sec_BIP_NEFS_complex, no gene assigned.
- H2O [cytoplasm] + PAS_chr1-4_0090_translocate_3 [cytoplasm] -> PAS_chr1-4_0090 [endoplasmic reticulum] + PAS_chr1-4_0090_sp [endoplasmic reticulum]. PAS_chr1-4_0090_Signal peptidase, no gene assigned.
- PAS_chr1-4_0090_sp [endoplasmic reticulum] -> PAS_chr1-4_0090_sp [cytoplasm]. PAS_chr1-4_0090_export sp to cytosol, no gene assigned.
- 8 Ubiquitin_for_Transfer [cytoplasm] + PAS_chr1-4_0090_OG_M1_M9_misf_G5 [endoplasmic reticulum] -> 8 Ubiquitin [cytoplasm] + PAS_chr1-4_0090_OG_M1_M9_misf_G6 [cytoplasm]. PAS_chr1-4_0090_OG_M1_M9_Survaliancecplx formation of misfoled protein_Yos9p_Hrd1p_Hrd3p, no gene assigned.
- PAS_chr1-4_0090_OG_M1_M9_misf_G6 [cytoplasm] -> 2 N-Acetyl-D-glucosamine 1-phosphate [cytoplasm] + 9 D-Mannose [endoplasmic reticulum] + PAS_chr1-4_0090_misfolding [cytoplasm]. PAS chr1-4 0090 OG M1 M9 ERAD sec Dsk2p Rad23p Png1p Uba1p complex, no gene assigned.
- PAS_chr1-4_0090_OG_M1_M8_COP_coated [endoplasmic reticulum] -> PAS_chr1-4_0090_OG_M1_M8_COP_coated [cytoplasm]. PAS_chr1-4_0090_OG_M1_M8_COPII_common_ERGLA_Sec12p_Sar1p_Sec23p_Sec24p_Erv29p COPII formation, no gene assigned.
- H2O [cytoplasm] + GTP [cytoplasm] + PAS_chr1-4_0090_OG_M1_M8_COP_coated [cytoplasm] -> H+ [cytoplasm] + Phosphate [cytoplasm] + GDP [cytoplasm] + PAS_chr1-4_0090_OG_M1_M8 [Golgi]. PAS_chr1-4_0090_OG_M1_M8_COPII_common_ERGLA_Ypt1p_Uso1p_bug1p_Bet3p_Bet5p_Trs20p_Trs23p_Trs31p_Trs33p COPII fusion, no gene assigned.
- H2O [cytoplasm] + GTP [cytoplasm] + PAS_chr1-4_0090_OG_M1_M8_GNG_G4_GOG_G1_mature [Golgi] -> H+ [cytoplasm] + Phosphate [cytoplasm] + GDP [cytoplasm] + PAS_chr1-4_0090_folding [cell envelope]. PAS chr1-4 0090 OG M1 M8 GNG G4 GOG G1 mature LDSV Arf1p Sec3p Sec5p Sec6p Sec8p Sec10p Sec15p Exo70p Exo84p Sec4p Chc1p Clc1p, no gene assigned.
- PAS_chr1-4_0090_folding [cell envelope] -> SPRMt2i_no_3_fwd_complex [cytoplasm]. SPRMt2i_no_3_fwd_complex_formation, no gene assigned.
- 22 H2O [cytoplasm] + 22 ATP [cytoplasm] + PAS_chr1-4_0093_translocate_3 [cytoplasm] -> 22 H+ [cytoplasm] + 22 Phosphate [cytoplasm] + 22 ADP [cytoplasm] + PAS_chr1-4_0093 [endoplasmic reticulum]. PAS_chr1-4_0093_Post_translation_PSTA_sec_BIP_NEFS_complex, no gene assigned.
- H2O [cytoplasm] + PAS_chr1-4_0093_translocate_3 [cytoplasm] -> PAS_chr1-4_0093 [endoplasmic reticulum] + PAS_chr1-4_0093_sp [endoplasmic reticulum]. PAS_chr1-4_0093_Signal peptidase, no gene assigned.
- PAS_chr1-4_0093_sp [endoplasmic reticulum] -> PAS_chr1-4_0093_sp [cytoplasm]. PAS_chr1-4_0093_export sp to cytosol, no gene assigned.
- 8 Ubiquitin_for_Transfer [cytoplasm] + PAS_chr1-4_0093_M9_misf_G5 [endoplasmic reticulum] -> 8 Ubiquitin [cytoplasm] + PAS_chr1-4_0093_M9_misf_G6 [cytoplasm]. PAS chr1-4 0093 M9 ERADM sec Sbh1p Sss1p Ssh1p Cdc48p Ubx2p Ufd1p Npl4p complex, no gene assigned.
- PAS_chr1-4_0093_M9_misf_G6 [cytoplasm] -> 6 N-Acetyl-D-glucosamine 1-phosphate [cytoplasm] + 21 D-Mannose [endoplasmic reticulum] + PAS_chr1-4_0093_misfolding [cytoplasm]. PAS chr1-4 0093 M9 ERAD sec Dsk2p Rad23p Png1p Uba1p complex, no gene assigned.
- PAS_chr1-4_0093_M8_COP_coated [endoplasmic reticulum] -> PAS_chr1-4_0093_M8_COP_coated [cytoplasm]. PAS_chr1-4_0093_M8_COPII_common_ERGLA_Sec12p_Sar1p_Sec23p_Sec24p_Erv29p COPII formation, no gene assigned.
- H2O [cytoplasm] + GTP [cytoplasm] + PAS_chr1-4_0093_M8_COP_coated [cytoplasm] -> H+ [cytoplasm] + Phosphate [cytoplasm] + GDP [cytoplasm] + PAS_chr1-4_0093_M8 [Golgi]. PAS_chr1-4_0093_M8_COPII_common_ERGLA_Ypt1p_Uso1p_bug1p_Bet3p_Bet5p_Trs20p_Trs23p_Trs31p_Trs33p COPII fusion, no gene assigned.
- 2 H2O [cytoplasm] + 2 GTP [cytoplasm] + PAS_chr1-4_0093_M8_GNG_G4_mature [Golgi] -> 2 H+ [cytoplasm] + 2 Phosphate [cytoplasm] + 2 GDP [cytoplasm] + PAS_chr1-4_0093_M8_GNG_G4_mature_COPI_G1 [cytoplasm]. PAS chr1-4 0093 M8 GNG G4 mature GLER COPI formation Arf1p Gea2p Rer1p Erd2p Cop1p Sec26p Sec27p Sec21p Ret2p Sec28p Ret3p, no gene assigned.
- PAS_chr1-4_0093_M8_GNG_G4_mature_COPI_G1 [cytoplasm] -> PAS_chr1-4_0093_mature [endoplasmic reticulum]. PAS chr1-4 0093 M8 GNG G4 mature GLER COPI uncoating and fission Rer1p Ret2p Cop1p Sec27p Sec21p Bet1p, no gene assigned.
- PAS_chr1-4_0093_mature [endoplasmic reticulum] -> PAS_chr1-4_0093_folding [endoplasmic reticulum membrane]. PAS_chr1-4_0093_M8_GNG_G4_mature_GLER3_final demand, no gene assigned.
- PAS_chr1-4_0093_folding [endoplasmic reticulum membrane] -> PETOHM_PP_no_1_fwd_complex [cytoplasm]. PETOHM_PP_no_1_fwd_complex_formation, no gene assigned.
- PAS_chr1-4_0093_folding [endoplasmic reticulum membrane] -> PMETM_PP_no_2_fwd_complex [cytoplasm]. PMETM_PP_no_2_fwd_complex_formation, no gene assigned.
- PAS_chr1-4_0093_folding [endoplasmic reticulum membrane] -> MFAPS_PP_no_2_fwd_complex [cytoplasm]. MFAPS_PP_no_2_fwd_complex_formation, no gene assigned.
- PAS_chr1-4_0104_peptide [cytoplasm] -> PAS_chr1-4_0104_peptide [mitochondrion]. Importing PAS_chr1-4_0104 into m, no gene assigned.
- PAS_chr1-4_0104_subunit [mitochondrion] -> PAS_chr1-4_0104_subunit [cytoplasm]. export PAS_chr1-4_0104 subunit from m, no gene assigned.
- PAS_chr1-4_0104_subunit [mitochondrion] -> PAS_chr1-4_0104_subunit [cytoplasm]. export PAS_chr1-4_0104 subunit from m, no gene assigned.
- PAS_chr1-4_0124_peptide [cytoplasm] -> PAS_chr1-4_0124_peptide [mitochondrion]. Importing PAS_chr1-4_0124 into m, no gene assigned.
- PAS_chr1-4_0124_subunit [mitochondrion] -> PAS_chr1-4_0124_subunit [cytoplasm]. export PAS_chr1-4_0124 subunit from m, no gene assigned.
- PAS_chr1-4_0124_subunit [mitochondrion] -> PAS_chr1-4_0124_subunit [cytoplasm]. export PAS_chr1-4_0124 subunit from m, no gene assigned.
- 9 H2O [cytoplasm] + 9 ATP [cytoplasm] + PAS_chr1-4_0149_translocate_3 [cytoplasm] -> 9 H+ [cytoplasm] + 9 Phosphate [cytoplasm] + 9 ADP [cytoplasm] + PAS_chr1-4_0149 [endoplasmic reticulum]. PAS_chr1-4_0149_Post_translation_PSTA_sec_BIP_NEFS_complex, no gene assigned.
- H2O [cytoplasm] + PAS_chr1-4_0149_translocate_3 [cytoplasm] -> PAS_chr1-4_0149 [endoplasmic reticulum] + PAS_chr1-4_0149_sp [endoplasmic reticulum]. PAS_chr1-4_0149_Signal peptidase, no gene assigned.
- PAS_chr1-4_0149_sp [endoplasmic reticulum] -> PAS_chr1-4_0149_sp [cytoplasm]. PAS_chr1-4_0149_export sp to cytosol, no gene assigned.
- 8 Ubiquitin_for_Transfer [cytoplasm] + PAS_chr1-4_0149_OG_M1_misf_G5 [endoplasmic reticulum] -> 8 Ubiquitin [cytoplasm] + PAS_chr1-4_0149_OG_M1_misf_G6 [cytoplasm]. PAS chr1-4 0149 OG M1 ERADM sec Sbh1p Sss1p Ssh1p Cdc48p Ubx2p Ufd1p Npl4p complex, no gene assigned.
- PAS_chr1-4_0149_OG_M1_misf_G6 [cytoplasm] -> 4 D-Mannose [endoplasmic reticulum] + PAS_chr1-4_0149_misfolding [cytoplasm]. PAS chr1-4 0149 OG M1 ERAD sec Dsk2p Rad23p Png1p Uba1p complex, no gene assigned.
- PAS_chr1-4_0149_OG_M1_COP_coated [endoplasmic reticulum] -> PAS_chr1-4_0149_OG_M1_COP_coated [cytoplasm]. PAS_chr1-4_0149_OG_M1_COPII_common_ERGLA_Sec12p_Sar1p_Sec23p_Sec24p_Erv29p COPII formation, no gene assigned.
- H2O [cytoplasm] + GTP [cytoplasm] + PAS_chr1-4_0149_OG_M1_COP_coated [cytoplasm] -> H+ [cytoplasm] + Phosphate [cytoplasm] + GDP [cytoplasm] + PAS_chr1-4_0149_OG_M1 [Golgi]. PAS_chr1-4_0149_OG_M1_COPII_common_ERGLA_Ypt1p_Uso1p_bug1p_Bet3p_Bet5p_Trs20p_Trs23p_Trs31p_Trs33p COPII fusion, no gene assigned.
- 2 H2O [cytoplasm] + 2 GTP [cytoplasm] + PAS_chr1-4_0149_OG_M1_GOG_G1_mature [Golgi] -> 2 H+ [cytoplasm] + 2 Phosphate [cytoplasm] + 2 GDP [cytoplasm] + PAS_chr1-4_0149_OG_M1_GOG_G1_mature_COPI_G1 [cytoplasm]. PAS chr1-4 0149 OG M1 GOG G1 mature GLER COPI formation Arf1p Gea2p Rer1p Erd2p Cop1p Sec26p Sec27p Sec21p Ret2p Sec28p Ret3p, no gene assigned.
- PAS_chr1-4_0149_OG_M1_GOG_G1_mature_COPI_G1 [cytoplasm] -> PAS_chr1-4_0149_mature [endoplasmic reticulum]. PAS chr1-4 0149 OG M1 GOG G1 mature GLER COPI uncoating and fission Rer1p Ret2p Cop1p Sec27p Sec21p Bet1p, no gene assigned.
- PAS_chr1-4_0149_mature [endoplasmic reticulum] -> PAS_chr1-4_0149_folding [endoplasmic reticulum membrane]. PAS_chr1-4_0149_OG_M1_GOG_G1_mature_GLER3_final demand, no gene assigned.
- PAS_chr1-4_0149_folding [endoplasmic reticulum membrane] -> 3DSPHR_no_1_fwd_complex [cytoplasm]. 3DSPHR_no_1_fwd_complex_formation, no gene assigned.
- 4 H2O [cytoplasm] + 4 ATP [cytoplasm] + PAS_chr1-4_0187_translocate_3 [cytoplasm] -> 4 H+ [cytoplasm] + 4 Phosphate [cytoplasm] + 4 ADP [cytoplasm] + PAS_chr1-4_0187 [endoplasmic reticulum]. PAS_chr1-4_0187_Post_translation_PSTA_sec_BIP_NEFS_complex, no gene assigned.
- H2O [cytoplasm] + PAS_chr1-4_0187_translocate_3 [cytoplasm] -> PAS_chr1-4_0187 [endoplasmic reticulum] + PAS_chr1-4_0187_sp [endoplasmic reticulum]. PAS_chr1-4_0187_Signal peptidase, no gene assigned.
- PAS_chr1-4_0187_sp [endoplasmic reticulum] -> PAS_chr1-4_0187_sp [cytoplasm]. PAS_chr1-4_0187_export sp to cytosol, no gene assigned.
- 8 Ubiquitin_for_Transfer [cytoplasm] + PAS_chr1-4_0187_misf_G5 [endoplasmic reticulum] -> 8 Ubiquitin [cytoplasm] + PAS_chr1-4_0187_misf_G6 [cytoplasm]. PAS_chr1-4_0187_ERADM_sec_Sbh1p_Sss1p_Ssh1p_Cdc48p_Ubx2p_Ufd1p_Npl4p_complex, no gene assigned.
- PAS_chr1-4_0187_COP_coated [endoplasmic reticulum] -> PAS_chr1-4_0187_COP_coated [cytoplasm]. PAS_chr1-4_0187_COPII_common_ERGLA_Sec12p_Sar1p_Sec23p_Sec24p_Erv29p COPII formation, no gene assigned.
- H2O [cytoplasm] + GTP [cytoplasm] + PAS_chr1-4_0187_COP_coated [cytoplasm] -> H+ [cytoplasm] + Phosphate [cytoplasm] + GDP [cytoplasm] + PAS_chr1-4_0187 [Golgi]. PAS_chr1-4_0187_COPII_common_ERGLA_Ypt1p_Uso1p_bug1p_Bet3p_Bet5p_Trs20p_Trs23p_Trs31p_Trs33p COPII fusion, no gene assigned.
- 2 H2O [cytoplasm] + 2 GTP [cytoplasm] + PAS_chr1-4_0187_mature [Golgi] -> 2 H+ [cytoplasm] + 2 Phosphate [cytoplasm] + 2 GDP [cytoplasm] + PAS_chr1-4_0187_mature_COPI_G1 [cytoplasm]. PAS chr1-4 0187 mature GLER COPI formation Arf1p Gea2p Rer1p Erd2p Cop1p Sec26p Sec27p Sec21p Ret2p Sec28p Ret3p, no gene assigned.
- PAS_chr1-4_0187_mature_COPI_G1 [cytoplasm] -> PAS_chr1-4_0187_mature [endoplasmic reticulum]. PAS chr1-4 0187 mature GLER COPI uncoating and fission Rer1p Ret2p Cop1p Sec27p Sec21p Bet1p, no gene assigned.
- PAS_chr1-4_0187_mature [endoplasmic reticulum] -> PAS_chr1-4_0187_folding [endoplasmic reticulum membrane]. PAS_chr1-4_0187_mature_GLER3_final demand, no gene assigned.
- PAS_chr1-4_0187_folding [endoplasmic reticulum membrane] -> NTMELYSH_no_1_fwd_complex [cytoplasm]. NTMELYSH_no_1_fwd_complex_formation, no gene assigned.
- PAS_chr1-4_0187_folding [endoplasmic reticulum membrane] -> BTNCBXLH_no_1_fwd_complex [cytoplasm]. BTNCBXLH_no_1_fwd_complex_formation, no gene assigned.
- 14 H2O [cytoplasm] + 14 ATP [cytoplasm] + PAS_chr1-4_0194_translocate_3 [cytoplasm] -> 14 H+ [cytoplasm] + 14 Phosphate [cytoplasm] + 14 ADP [cytoplasm] + PAS_chr1-4_0194 [endoplasmic reticulum]. PAS_chr1-4_0194_Post_translation_PSTA_sec_BIP_NEFS_complex, no gene assigned.
- H2O [cytoplasm] + PAS_chr1-4_0194_translocate_3 [cytoplasm] -> PAS_chr1-4_0194 [endoplasmic reticulum] + PAS_chr1-4_0194_sp [endoplasmic reticulum]. PAS_chr1-4_0194_Signal peptidase, no gene assigned.
- PAS_chr1-4_0194_sp [endoplasmic reticulum] -> PAS_chr1-4_0194_sp [cytoplasm]. PAS_chr1-4_0194_export sp to cytosol, no gene assigned.
- 8 Ubiquitin_for_Transfer [cytoplasm] + PAS_chr1-4_0194_M9_misf_G5 [endoplasmic reticulum] -> 8 Ubiquitin [cytoplasm] + PAS_chr1-4_0194_M9_misf_G6 [cytoplasm]. PAS_chr1-4_0194_M9_Survaliancecplx formation of misfoled protein_Yos9p_Hrd1p_Hrd3p, no gene assigned.
- PAS_chr1-4_0194_M9_misf_G6 [cytoplasm] -> 2 N-Acetyl-D-glucosamine 1-phosphate [cytoplasm] + 7 D-Mannose [endoplasmic reticulum] + PAS_chr1-4_0194_misfolding [cytoplasm]. PAS chr1-4 0194 M9 ERAD sec Dsk2p Rad23p Png1p Uba1p complex, no gene assigned.
- PAS_chr1-4_0194_M8_COP_coated [endoplasmic reticulum] -> PAS_chr1-4_0194_M8_COP_coated [cytoplasm]. PAS_chr1-4_0194_M8_COPII_common_ERGLA_Sec12p_Sar1p_Sec23p_Sec24p_Erv29p COPII formation, no gene assigned.
- H2O [cytoplasm] + GTP [cytoplasm] + PAS_chr1-4_0194_M8_COP_coated [cytoplasm] -> H+ [cytoplasm] + Phosphate [cytoplasm] + GDP [cytoplasm] + PAS_chr1-4_0194_M8 [Golgi]. PAS_chr1-4_0194_M8_COPII_common_ERGLA_Ypt1p_Uso1p_bug1p_Bet3p_Bet5p_Trs20p_Trs23p_Trs31p_Trs33p COPII fusion, no gene assigned.
- H2O [cytoplasm] + GTP [cytoplasm] + PAS_chr1-4_0194_M8_GNG_G4_mature [Golgi] -> H+ [cytoplasm] + Phosphate [cytoplasm] + GDP [cytoplasm] + PAS_chr1-4_0194_folding [cell envelope]. PAS chr1-4 0194 M8 GNG G4 mature LDSV Arf1p Sec3p Sec5p Sec6p Sec8p Sec10p Sec15p Exo70p Exo84p Sec4p Chc1p Clc1p, no gene assigned.
- PAS_chr1-4_0194_folding [cell envelope] -> PTRCt3i_no_1_fwd_complex [cytoplasm]. PTRCt3i_no_1_fwd_complex_formation, no gene assigned.
- PAS_chr1-4_0194_folding [cell envelope] -> SPMDt3i_no_1_fwd_complex [cytoplasm]. SPMDt3i_no_1_fwd_complex_formation, no gene assigned.
- PAS_chr1-4_0194_folding [cell envelope] -> SPRMt2i_no_1_fwd_complex [cytoplasm]. SPRMt2i_no_1_fwd_complex_formation, no gene assigned.
- PAS_chr1-4_0207_peptide [cytoplasm] -> PAS_chr1-4_0207_peptide [mitochondrion]. Importing PAS_chr1-4_0207 into m, no gene assigned.
- PAS_chr1-4_0207_subunit [mitochondrion] -> PAS_chr1-4_0207_subunit [cytoplasm]. export PAS_chr1-4_0207 subunit from m, no gene assigned.
- PAS_chr1-4_0207_subunit [mitochondrion] -> PAS_chr1-4_0207_subunit [cytoplasm]. export PAS_chr1-4_0207 subunit from m, no gene assigned.
- PAS_chr1-4_0212_peptide [cytoplasm] -> PAS_chr1-4_0212_peptide [nucleus]. Importing PAS_chr1-4_0212 into n, no gene assigned.
- PAS_chr1-4_0212_subunit [nucleus] -> PAS_chr1-4_0212_subunit [cytoplasm]. export PAS_chr1-4_0212 subunit from n, no gene assigned.
- PAS_chr1-4_0212_subunit [nucleus] -> PAS_chr1-4_0212_subunit [cytoplasm]. export PAS_chr1-4_0212 subunit from n, no gene assigned.
- PAS_chr1-4_0215_peptide [cytoplasm] -> PAS_chr1-4_0215_peptide [mitochondrion]. Importing PAS_chr1-4_0215 into m, no gene assigned.
- PAS_chr1-4_0215_subunit [mitochondrion] -> PAS_chr1-4_0215_subunit [cytoplasm]. export PAS_chr1-4_0215 subunit from m, no gene assigned.
- PAS_chr1-4_0215_subunit [mitochondrion] -> PAS_chr1-4_0215_subunit [cytoplasm]. export PAS_chr1-4_0215 subunit from m, no gene assigned.
- 28 H2O [cytoplasm] + 28 ATP [cytoplasm] + PAS_chr1-4_0233_translocate_3 [cytoplasm] -> 28 H+ [cytoplasm] + 28 Phosphate [cytoplasm] + 28 ADP [cytoplasm] + PAS_chr1-4_0233 [endoplasmic reticulum]. PAS_chr1-4_0233_Post_translation_PSTA_sec_BIP_NEFS_complex, no gene assigned.
- H2O [cytoplasm] + PAS_chr1-4_0233_translocate_3 [cytoplasm] -> PAS_chr1-4_0233 [endoplasmic reticulum] + PAS_chr1-4_0233_sp [endoplasmic reticulum]. PAS_chr1-4_0233_Signal peptidase, no gene assigned.
- PAS_chr1-4_0233_sp [endoplasmic reticulum] -> PAS_chr1-4_0233_sp [cytoplasm]. PAS_chr1-4_0233_export sp to cytosol, no gene assigned.
- 8 Ubiquitin_for_Transfer [cytoplasm] + PAS_chr1-4_0233_M9_misf_G5 [endoplasmic reticulum] -> 8 Ubiquitin [cytoplasm] + PAS_chr1-4_0233_M9_misf_G6 [cytoplasm]. PAS chr1-4 0233 M9 ERADM sec Sbh1p Sss1p Ssh1p Cdc48p Ubx2p Ufd1p Npl4p complex, no gene assigned.
- PAS_chr1-4_0233_M9_misf_G6 [cytoplasm] -> 4 N-Acetyl-D-glucosamine 1-phosphate [cytoplasm] + 14 D-Mannose [endoplasmic reticulum] + PAS_chr1-4_0233_misfolding [cytoplasm]. PAS chr1-4 0233 M9 ERAD sec Dsk2p Rad23p Png1p Uba1p complex, no gene assigned.
- PAS_chr1-4_0233_M8_COP_coated [endoplasmic reticulum] -> PAS_chr1-4_0233_M8_COP_coated [cytoplasm]. PAS_chr1-4_0233_M8_COPII_common_ERGLA_Sec12p_Sar1p_Sec23p_Sec24p_Erv29p COPII formation, no gene assigned.
- H2O [cytoplasm] + GTP [cytoplasm] + PAS_chr1-4_0233_M8_COP_coated [cytoplasm] -> H+ [cytoplasm] + Phosphate [cytoplasm] + GDP [cytoplasm] + PAS_chr1-4_0233_M8 [Golgi]. PAS_chr1-4_0233_M8_COPII_common_ERGLA_Ypt1p_Uso1p_bug1p_Bet3p_Bet5p_Trs20p_Trs23p_Trs31p_Trs33p COPII fusion, no gene assigned.
- 2 H2O [cytoplasm] + 2 GTP [cytoplasm] + PAS_chr1-4_0233_M8_GNG_G4_mature [Golgi] -> 2 H+ [cytoplasm] + 2 Phosphate [cytoplasm] + 2 GDP [cytoplasm] + PAS_chr1-4_0233_M8_GNG_G4_mature_COPI_G1 [cytoplasm]. PAS chr1-4 0233 M8 GNG G4 mature GLER COPI formation Arf1p Gea2p Rer1p Erd2p Cop1p Sec26p Sec27p Sec21p Ret2p Sec28p Ret3p, no gene assigned.
- PAS_chr1-4_0233_M8_GNG_G4_mature_COPI_G1 [cytoplasm] -> PAS_chr1-4_0233_mature [endoplasmic reticulum]. PAS chr1-4 0233 M8 GNG G4 mature GLER COPI uncoating and fission Rer1p Ret2p Cop1p Sec27p Sec21p Bet1p, no gene assigned.
- PAS_chr1-4_0233_mature [endoplasmic reticulum] -> PAS_chr1-4_0233_folding [endoplasmic reticulum membrane]. PAS_chr1-4_0233_M8_GNG_G4_mature_GLER3_final demand, no gene assigned.
- PAS_chr1-4_0233_folding [endoplasmic reticulum membrane] -> NTP1_no_10_fwd_complex [cytoplasm]. NTP1_no_10_fwd_complex_formation, no gene assigned.
- PAS_chr1-4_0243_peptide [cytoplasm] -> PAS_chr1-4_0243_peptide [mitochondrion]. Importing PAS_chr1-4_0243 into m, no gene assigned.
- PAS_chr1-4_0243_subunit [mitochondrion] -> PAS_chr1-4_0243_subunit [cytoplasm]. export PAS_chr1-4_0243 subunit from m, no gene assigned.
- PAS_chr1-4_0243_subunit [mitochondrion] -> PAS_chr1-4_0243_subunit [cytoplasm]. export PAS_chr1-4_0243 subunit from m, no gene assigned.
- PAS_chr1-4_0247_peptide [cytoplasm] -> PAS_chr1-4_0247_peptide [nucleus]. Importing PAS_chr1-4_0247 into n, no gene assigned.
- PAS_chr1-4_0247_subunit [nucleus] -> PAS_chr1-4_0247_subunit [cytoplasm]. export PAS_chr1-4_0247 subunit from n, no gene assigned.
- PAS_chr1-4_0247_subunit [nucleus] -> PAS_chr1-4_0247_subunit [cytoplasm]. export PAS_chr1-4_0247 subunit from n, no gene assigned.
- PAS_chr1-4_0254_peptide [cytoplasm] -> PAS_chr1-4_0254_peptide [mitochondrion]. Importing PAS_chr1-4_0254 into m, no gene assigned.
- PAS_chr1-4_0254_subunit [mitochondrion] -> PAS_chr1-4_0254_subunit [cytoplasm]. export PAS_chr1-4_0254 subunit from m, no gene assigned.
- PAS_chr1-4_0254_subunit [mitochondrion] -> PAS_chr1-4_0254_subunit [cytoplasm]. export PAS_chr1-4_0254 subunit from m, no gene assigned.
- 4 H2O [cytoplasm] + 4 ATP [cytoplasm] + PAS_chr1-4_0274_translocate_3 [cytoplasm] -> 4 H+ [cytoplasm] + 4 Phosphate [cytoplasm] + 4 ADP [cytoplasm] + PAS_chr1-4_0274 [endoplasmic reticulum]. PAS_chr1-4_0274_Post_translation_PSTA_sec_BIP_NEFS_complex, no gene assigned.
- H2O [cytoplasm] + PAS_chr1-4_0274_translocate_3 [cytoplasm] -> PAS_chr1-4_0274 [endoplasmic reticulum] + PAS_chr1-4_0274_sp [endoplasmic reticulum]. PAS_chr1-4_0274_Signal peptidase, no gene assigned.
- PAS_chr1-4_0274_sp [endoplasmic reticulum] -> PAS_chr1-4_0274_sp [cytoplasm]. PAS_chr1-4_0274_export sp to cytosol, no gene assigned.
- 8 Ubiquitin_for_Transfer [cytoplasm] + PAS_chr1-4_0274_OG_M1_M9_misf_G5 [endoplasmic reticulum] -> 8 Ubiquitin [cytoplasm] + PAS_chr1-4_0274_OG_M1_M9_misf_G6 [cytoplasm]. PAS_chr1-4_0274_OG_M1_M9_Survaliancecplx formation of misfoled protein_Yos9p_Hrd1p_Hrd3p, no gene assigned.
- PAS_chr1-4_0274_OG_M1_M9_misf_G6 [cytoplasm] -> 2 N-Acetyl-D-glucosamine 1-phosphate [cytoplasm] + 8 D-Mannose [endoplasmic reticulum] + PAS_chr1-4_0274_misfolding [cytoplasm]. PAS chr1-4 0274 OG M1 M9 ERAD sec Dsk2p Rad23p Png1p Uba1p complex, no gene assigned.
- PAS_chr1-4_0274_OG_M1_M8_COP_coated [endoplasmic reticulum] -> PAS_chr1-4_0274_OG_M1_M8_COP_coated [cytoplasm]. PAS_chr1-4_0274_OG_M1_M8_COPII_common_ERGLA_Sec12p_Sar1p_Sec23p_Sec24p_Erv29p COPII formation, no gene assigned.
- H2O [cytoplasm] + GTP [cytoplasm] + PAS_chr1-4_0274_OG_M1_M8_COP_coated [cytoplasm] -> H+ [cytoplasm] + Phosphate [cytoplasm] + GDP [cytoplasm] + PAS_chr1-4_0274_OG_M1_M8 [Golgi]. PAS_chr1-4_0274_OG_M1_M8_COPII_common_ERGLA_Ypt1p_Uso1p_bug1p_Bet3p_Bet5p_Trs20p_Trs23p_Trs31p_Trs33p COPII fusion, no gene assigned.
- PAS_chr1-4_0274_OG_M1_M8_GNG_G4_GOG_G1_mature [Golgi] -> PAS_chr1-4_0274_folding [mitochondrion]. PAS chr1-4 0274 OG M1 M8 GNG G4 GOG G1 mature transportFromGolgiToOthercompartment, no gene assigned.
- PAS_chr1-4_0287_peptide [cytoplasm] -> PAS_chr1-4_0287_peptide [nucleus]. Importing PAS_chr1-4_0287 into n, no gene assigned.
- PAS_chr1-4_0287_subunit [nucleus] -> PAS_chr1-4_0287_subunit [cytoplasm]. export PAS_chr1-4_0287 subunit from n, no gene assigned.
- PAS_chr1-4_0287_subunit [nucleus] -> PAS_chr1-4_0287_subunit [cytoplasm]. export PAS_chr1-4_0287 subunit from n, no gene assigned.
- PAS_chr1-4_0299_peptide [cytoplasm] -> PAS_chr1-4_0299_peptide [mitochondrion]. Importing PAS_chr1-4_0299 into m, no gene assigned.
- PAS_chr1-4_0299_subunit [mitochondrion] -> PAS_chr1-4_0299_subunit [cytoplasm]. export PAS_chr1-4_0299 subunit from m, no gene assigned.
- PAS_chr1-4_0299_subunit [mitochondrion] -> PAS_chr1-4_0299_subunit [cytoplasm]. export PAS_chr1-4_0299 subunit from m, no gene assigned.
- PAS_chr1-4_0304_peptide [cytoplasm] -> PAS_chr1-4_0304_peptide [peroxisome]. Importing PAS_chr1-4_0304 into p, no gene assigned.
- PAS_chr1-4_0304_subunit [peroxisome] -> PAS_chr1-4_0304_subunit [cytoplasm]. export PAS_chr1-4_0304 subunit from p, no gene assigned.
- PAS_chr1-4_0304_subunit [peroxisome] -> PAS_chr1-4_0304_subunit [cytoplasm]. export PAS_chr1-4_0304 subunit from p, no gene assigned.
- PAS_chr1-4_0313_peptide [cytoplasm] -> PAS_chr1-4_0313_peptide [mitochondrion]. Importing PAS_chr1-4_0313 into m, no gene assigned.
- PAS_chr1-4_0313_subunit [mitochondrion] -> PAS_chr1-4_0313_subunit [cytoplasm]. export PAS_chr1-4_0313 subunit from m, no gene assigned.
- PAS_chr1-4_0313_subunit [mitochondrion] -> PAS_chr1-4_0313_subunit [cytoplasm]. export PAS_chr1-4_0313 subunit from m, no gene assigned.
- PAS_chr1-4_0324_peptide [cytoplasm] -> PAS_chr1-4_0324_peptide [nucleus]. Importing PAS_chr1-4_0324 into n, no gene assigned.
- PAS_chr1-4_0324_subunit [nucleus] -> PAS_chr1-4_0324_subunit [cytoplasm]. export PAS_chr1-4_0324 subunit from n, no gene assigned.
- PAS_chr1-4_0324_subunit [nucleus] -> PAS_chr1-4_0324_subunit [cytoplasm]. export PAS_chr1-4_0324 subunit from n, no gene assigned.
- 23 H2O [cytoplasm] + 23 ATP [cytoplasm] + PAS_chr1-4_0325_translocate_3 [cytoplasm] -> 23 H+ [cytoplasm] + 23 Phosphate [cytoplasm] + 23 ADP [cytoplasm] + PAS_chr1-4_0325 [endoplasmic reticulum]. PAS_chr1-4_0325_Post_translation_PSTA_sec_BIP_NEFS_complex, no gene assigned.
- H2O [cytoplasm] + PAS_chr1-4_0325_translocate_3 [cytoplasm] -> PAS_chr1-4_0325 [endoplasmic reticulum] + PAS_chr1-4_0325_sp [endoplasmic reticulum]. PAS_chr1-4_0325_Signal peptidase, no gene assigned.
- PAS_chr1-4_0325_sp [endoplasmic reticulum] -> PAS_chr1-4_0325_sp [cytoplasm]. PAS_chr1-4_0325_export sp to cytosol, no gene assigned.
- 8 Ubiquitin_for_Transfer [cytoplasm] + PAS_chr1-4_0325_misf_G5 [endoplasmic reticulum] -> 8 Ubiquitin [cytoplasm] + PAS_chr1-4_0325_misf_G6 [cytoplasm]. PAS_chr1-4_0325_Survaliancecplx formation of misfoled protein_Yos9p_Hrd1p_Hrd3p, no gene assigned.
- PAS_chr1-4_0325_COP_coated [endoplasmic reticulum] -> PAS_chr1-4_0325_COP_coated [cytoplasm]. PAS_chr1-4_0325_COPII_common_ERGLA_Sec12p_Sar1p_Sec23p_Sec24p_Erv29p COPII formation, no gene assigned.
- H2O [cytoplasm] + GTP [cytoplasm] + PAS_chr1-4_0325_COP_coated [cytoplasm] -> H+ [cytoplasm] + Phosphate [cytoplasm] + GDP [cytoplasm] + PAS_chr1-4_0325 [Golgi]. PAS_chr1-4_0325_COPII_common_ERGLA_Ypt1p_Uso1p_bug1p_Bet3p_Bet5p_Trs20p_Trs23p_Trs31p_Trs33p COPII fusion, no gene assigned.
- 4 H2O [cytoplasm] + 4 GTP [cytoplasm] + PAS_chr1-4_0325_mature [Golgi] -> 4 H+ [cytoplasm] + 4 Phosphate [cytoplasm] + 4 GDP [cytoplasm] + PAS_chr1-4_0325_folding [vacuolar membrane]. PAS_chr1-4_0325_mature_Direct vacuol transit pathway_Apl6p_Aps3p_Apm3p_Apl5p_Vam3p_Clc1p_Chc1p_Arf1p_Swa2p_Vps1p, no gene assigned.
- PAS_chr1-4_0325_folding [vacuolar membrane] -> NTP1g_no_1_fwd_complex [cytoplasm]. NTP1g_no_1_fwd_complex_formation, no gene assigned.
- PAS_chr1-4_0359_peptide [cytoplasm] -> PAS_chr1-4_0359_peptide [nucleus]. Importing PAS_chr1-4_0359 into n, no gene assigned.
- PAS_chr1-4_0359_subunit [nucleus] -> PAS_chr1-4_0359_subunit [cytoplasm]. export PAS_chr1-4_0359 subunit from n, no gene assigned.
- PAS_chr1-4_0359_subunit [nucleus] -> PAS_chr1-4_0359_subunit [cytoplasm]. export PAS_chr1-4_0359 subunit from n, no gene assigned.
- 10 H2O [cytoplasm] + 10 ATP [cytoplasm] + PAS_chr1-4_0367_translocate_3 [cytoplasm] -> 10 H+ [cytoplasm] + 10 Phosphate [cytoplasm] + 10 ADP [cytoplasm] + PAS_chr1-4_0367 [endoplasmic reticulum]. PAS_chr1-4_0367_Post_translation_PSTA_sec_BIP_NEFS_complex, no gene assigned.
- H2O [cytoplasm] + PAS_chr1-4_0367_translocate_3 [cytoplasm] -> PAS_chr1-4_0367 [endoplasmic reticulum] + PAS_chr1-4_0367_sp [endoplasmic reticulum]. PAS_chr1-4_0367_Signal peptidase, no gene assigned.
- PAS_chr1-4_0367_sp [endoplasmic reticulum] -> PAS_chr1-4_0367_sp [cytoplasm]. PAS_chr1-4_0367_export sp to cytosol, no gene assigned.
- 8 Ubiquitin_for_Transfer [cytoplasm] + PAS_chr1-4_0367_misf_G5 [endoplasmic reticulum] -> 8 Ubiquitin [cytoplasm] + PAS_chr1-4_0367_misf_G6 [cytoplasm]. PAS_chr1-4_0367_ERADM_sec_Sbh1p_Sss1p_Ssh1p_Cdc48p_Ubx2p_Ufd1p_Npl4p_complex, no gene assigned.
- PAS_chr1-4_0367_COP_coated [endoplasmic reticulum] -> PAS_chr1-4_0367_COP_coated [cytoplasm]. PAS_chr1-4_0367_COPII_common_ERGLA_Sec12p_Sar1p_Sec23p_Sec24p_Erv29p COPII formation, no gene assigned.
- H2O [cytoplasm] + GTP [cytoplasm] + PAS_chr1-4_0367_COP_coated [cytoplasm] -> H+ [cytoplasm] + Phosphate [cytoplasm] + GDP [cytoplasm] + PAS_chr1-4_0367 [Golgi]. PAS_chr1-4_0367_COPII_common_ERGLA_Ypt1p_Uso1p_bug1p_Bet3p_Bet5p_Trs20p_Trs23p_Trs31p_Trs33p COPII fusion, no gene assigned.
- 2 H2O [cytoplasm] + 2 GTP [cytoplasm] + PAS_chr1-4_0367_mature [Golgi] -> 2 H+ [cytoplasm] + 2 Phosphate [cytoplasm] + 2 GDP [cytoplasm] + PAS_chr1-4_0367_mature_COPI_G1 [cytoplasm]. PAS chr1-4 0367 mature GLER COPI formation Arf1p Gea2p Rer1p Erd2p Cop1p Sec26p Sec27p Sec21p Ret2p Sec28p Ret3p, no gene assigned.
- PAS_chr1-4_0367_mature_COPI_G1 [cytoplasm] -> PAS_chr1-4_0367_mature [endoplasmic reticulum]. PAS chr1-4 0367 mature GLER COPI uncoating and fission Rer1p Ret2p Cop1p Sec27p Sec21p Bet1p, no gene assigned.
- PAS_chr1-4_0367_mature [endoplasmic reticulum] -> PAS_chr1-4_0367_folding [endoplasmic reticulum membrane]. PAS_chr1-4_0367_mature_GLER3_final demand, no gene assigned.
- PAS_chr1-4_0367_folding [endoplasmic reticulum membrane] -> C5STDS_no_1_fwd_complex [cytoplasm]. C5STDS_no_1_fwd_complex_formation, no gene assigned.
- PAS_chr1-4_0371_peptide [cytoplasm] -> PAS_chr1-4_0371_peptide [mitochondrion]. Importing PAS_chr1-4_0371 into m, no gene assigned.
- PAS_chr1-4_0371_subunit [mitochondrion] -> PAS_chr1-4_0371_subunit [cytoplasm]. export PAS_chr1-4_0371 subunit from m, no gene assigned.
- PAS_chr1-4_0371_subunit [mitochondrion] -> PAS_chr1-4_0371_subunit [cytoplasm]. export PAS_chr1-4_0371 subunit from m, no gene assigned.
- 25 H2O [cytoplasm] + 25 ATP [cytoplasm] + PAS_chr1-4_0381_translocate_3 [cytoplasm] -> 25 H+ [cytoplasm] + 25 Phosphate [cytoplasm] + 25 ADP [cytoplasm] + PAS_chr1-4_0381 [endoplasmic reticulum]. PAS_chr1-4_0381_Post_translation_PSTA_sec_BIP_NEFS_complex, no gene assigned.
- H2O [cytoplasm] + PAS_chr1-4_0381_translocate_3 [cytoplasm] -> PAS_chr1-4_0381 [endoplasmic reticulum] + PAS_chr1-4_0381_sp [endoplasmic reticulum]. PAS_chr1-4_0381_Signal peptidase, no gene assigned.
- PAS_chr1-4_0381_sp [endoplasmic reticulum] -> PAS_chr1-4_0381_sp [cytoplasm]. PAS_chr1-4_0381_export sp to cytosol, no gene assigned.
- 8 Ubiquitin_for_Transfer [cytoplasm] + PAS_chr1-4_0381_OG_M1_M9_misf_G5 [endoplasmic reticulum] -> 8 Ubiquitin [cytoplasm] + PAS_chr1-4_0381_OG_M1_M9_misf_G6 [cytoplasm]. PAS chr1-4 0381 OG M1 M9 ERADM sec Sbh1p Sss1p Ssh1p Cdc48p Ubx2p Ufd1p Npl4p complex, no gene assigned.
- PAS_chr1-4_0381_OG_M1_M9_misf_G6 [cytoplasm] -> 4 N-Acetyl-D-glucosamine 1-phosphate [cytoplasm] + 15 D-Mannose [endoplasmic reticulum] + PAS_chr1-4_0381_misfolding [cytoplasm]. PAS chr1-4 0381 OG M1 M9 ERAD sec Dsk2p Rad23p Png1p Uba1p complex, no gene assigned.
- PAS_chr1-4_0381_OG_M1_M8_COP_coated [endoplasmic reticulum] -> PAS_chr1-4_0381_OG_M1_M8_COP_coated [cytoplasm]. PAS_chr1-4_0381_OG_M1_M8_COPII_common_ERGLA_Sec12p_Sar1p_Sec23p_Sec24p_Erv29p COPII formation, no gene assigned.
- H2O [cytoplasm] + GTP [cytoplasm] + PAS_chr1-4_0381_OG_M1_M8_COP_coated [cytoplasm] -> H+ [cytoplasm] + Phosphate [cytoplasm] + GDP [cytoplasm] + PAS_chr1-4_0381_OG_M1_M8 [Golgi]. PAS_chr1-4_0381_OG_M1_M8_COPII_common_ERGLA_Ypt1p_Uso1p_bug1p_Bet3p_Bet5p_Trs20p_Trs23p_Trs31p_Trs33p COPII fusion, no gene assigned.
- 2 H2O [cytoplasm] + 2 GTP [cytoplasm] + PAS_chr1-4_0381_OG_M1_M8_GNG_G4_GOG_G1_mature [Golgi] -> 2 H+ [cytoplasm] + 2 Phosphate [cytoplasm] + 2 GDP [cytoplasm] + PAS_chr1-4_0381_OG_M1_M8_GNG_G4_GOG_G1_mature_COPI_G1 [cytoplasm]. PAS chr1-4 0381 OG M1 M8 GNG G4 GOG G1 mature GLER COPI formation Arf1p Gea2p Rer1p Erd2p Cop1p Sec26p Sec27p Sec21p Ret2p Sec28p Ret3p, no gene assigned.
- PAS_chr1-4_0381_OG_M1_M8_GNG_G4_GOG_G1_mature_COPI_G1 [cytoplasm] -> PAS_chr1-4_0381_mature [endoplasmic reticulum]. PAS chr1-4 0381 OG M1 M8 GNG G4 GOG G1 mature GLER COPI uncoating and fission Rer1p Ret2p Cop1p Sec27p Sec21p Bet1p, no gene assigned.
- PAS_chr1-4_0381_mature [endoplasmic reticulum] -> PAS_chr1-4_0381_folding [endoplasmic reticulum membrane]. PAS_chr1-4_0381_OG_M1_M8_GNG_G4_GOG_G1_mature_GLER3_final demand, no gene assigned.
- PAS_chr1-4_0381_folding [endoplasmic reticulum membrane] -> H6ET3er_no_1_fwd_complex [cytoplasm]. H6ET3er_no_1_fwd_complex_formation, no gene assigned.
- PAS_chr1-4_0381_folding [endoplasmic reticulum membrane] -> M4CET3er_no_1_fwd_complex [cytoplasm]. M4CET3er_no_1_fwd_complex_formation, no gene assigned.
- PAS_chr1-4_0381_folding [endoplasmic reticulum membrane] -> M4CET3er_no_1_rvs_complex [cytoplasm]. M4CET3er_no_1_rvs_complex_formation, no gene assigned.
- 12 H2O [cytoplasm] + 12 ATP [cytoplasm] + PAS_chr1-4_0394_translocate_3 [cytoplasm] -> 12 H+ [cytoplasm] + 12 Phosphate [cytoplasm] + 12 ADP [cytoplasm] + PAS_chr1-4_0394 [endoplasmic reticulum]. PAS_chr1-4_0394_Post_translation_PSTA_sec_BIP_NEFS_complex, no gene assigned.
- H2O [cytoplasm] + PAS_chr1-4_0394_translocate_3 [cytoplasm] -> PAS_chr1-4_0394 [endoplasmic reticulum] + PAS_chr1-4_0394_sp [endoplasmic reticulum]. PAS_chr1-4_0394_Signal peptidase, no gene assigned.
- PAS_chr1-4_0394_sp [endoplasmic reticulum] -> PAS_chr1-4_0394_sp [cytoplasm]. PAS_chr1-4_0394_export sp to cytosol, no gene assigned.
- 8 Ubiquitin_for_Transfer [cytoplasm] + PAS_chr1-4_0394_OG_M1_M9_misf_G5 [endoplasmic reticulum] -> 8 Ubiquitin [cytoplasm] + PAS_chr1-4_0394_OG_M1_M9_misf_G6 [cytoplasm]. PAS_chr1-4_0394_OG_M1_M9_Survaliancecplx formation of misfoled protein_Yos9p_Hrd1p_Hrd3p, no gene assigned.
- PAS_chr1-4_0394_OG_M1_M9_misf_G6 [cytoplasm] -> 2 N-Acetyl-D-glucosamine 1-phosphate [cytoplasm] + 9 D-Mannose [endoplasmic reticulum] + PAS_chr1-4_0394_misfolding [cytoplasm]. PAS chr1-4 0394 OG M1 M9 ERAD sec Dsk2p Rad23p Png1p Uba1p complex, no gene assigned.
- PAS_chr1-4_0394_OG_M1_M8_COP_coated [endoplasmic reticulum] -> PAS_chr1-4_0394_OG_M1_M8_COP_coated [cytoplasm]. PAS_chr1-4_0394_OG_M1_M8_COPII_common_ERGLA_Sec12p_Sar1p_Sec23p_Sec24p_Erv29p COPII formation, no gene assigned.
- H2O [cytoplasm] + GTP [cytoplasm] + PAS_chr1-4_0394_OG_M1_M8_COP_coated [cytoplasm] -> H+ [cytoplasm] + Phosphate [cytoplasm] + GDP [cytoplasm] + PAS_chr1-4_0394_OG_M1_M8 [Golgi]. PAS_chr1-4_0394_OG_M1_M8_COPII_common_ERGLA_Ypt1p_Uso1p_bug1p_Bet3p_Bet5p_Trs20p_Trs23p_Trs31p_Trs33p COPII fusion, no gene assigned.